MetaCyc:lysine degradation II in an organism or community that the file does not name
Subsystem of Model Exported from COBRA Toolbox (emilpaulitz/PCM), a genome-scale metabolic model of an organism or community that the file does not name. It holds 7 reactions and 7 genes.

reaction | equation | compartment | EC | gene rule | PMID
2-oxoadipate dehydrogenase complex | 3 H+, proton + 2-Oxoadipate + Coenzyme A + Nicotinamide adenine dinucleotide → Nicotinamide adenine dinucleotide - reduced + Glutaryl-CoA + CO2, carbon dioxide | chloroplast | - | ATAre_2_1G21700 | -
2-oxoadipate dehydrogenase complex | 3 H+, proton + 2-Oxoadipate + Coenzyme A + Nicotinamide adenine dinucleotide → Nicotinamide adenine dinucleotide - reduced + Glutaryl-CoA + CO2, carbon dioxide | chloroplast | - | ATAre_2_1G24940 | -
2-oxoadipate dehydrogenase complex | 3 H+, proton + 2-Oxoadipate + Coenzyme A + Nicotinamide adenine dinucleotide → Nicotinamide adenine dinucleotide - reduced + Glutaryl-CoA + CO2, carbon dioxide | chloroplast | - | ATAre_2_1G41770 | -
2-oxoadipate dehydrogenase complex | 3 H+, proton + 2-Oxoadipate + Coenzyme A + Nicotinamide adenine dinucleotide → Nicotinamide adenine dinucleotide - reduced + Glutaryl-CoA + CO2, carbon dioxide | chloroplast | - | ATAre_2_1G52110 | -
2-oxoadipate dehydrogenase complex | 3 H+, proton + 2-Oxoadipate + Coenzyme A + Nicotinamide adenine dinucleotide → Nicotinamide adenine dinucleotide - reduced + Glutaryl-CoA + CO2, carbon dioxide | chloroplast | - | ATAre_2_1G71160 | -
2-oxoadipate dehydrogenase complex | 3 H+, proton + 2-Oxoadipate + Coenzyme A + Nicotinamide adenine dinucleotide → Nicotinamide adenine dinucleotide - reduced + Glutaryl-CoA + CO2, carbon dioxide | chloroplast | - | ATAre_2_3G35510 | -
2-oxoadipate dehydrogenase complex | 3 H+, proton + 2-Oxoadipate + Coenzyme A + Nicotinamide adenine dinucleotide → Nicotinamide adenine dinucleotide - reduced + Glutaryl-CoA + CO2, carbon dioxide | chloroplast | - | ATAre_2_3G51770 | -